Fatty acid synthesis in Salmonella enterica subsp enterica serovar Enteritidis str SE15 1
Subsystem of AGORA2 Salmonella enterica subsp enterica serovar Enteritidis str SE15 1, a genome-scale metabolic model of Salmonella enterica subsp enterica serovar Enteritidis str SE15 1, version 2.01. It holds 131 reactions and 11 genes.

reaction | equation | compartment | EC | gene rule | PMID
2-methylpropionyl-ACPmalonyl-[acyl-carrier-protein] C-acyltransferase (decarboxylating) | 2-methylpropionyl-ACP,isobutyryl-ACP + proton + Malonyl-[acyl-carrier protein] → 4-methyl-3-oxo-pentanoyl-ACP + acyl carrier protein + Carbon dioxide | cytosol | 2.3.1.41 | SEEE151_RS29125 and SEEE151_RS29105 | -
4-methyl-3-oxo-pentanoyl-ACPNADP+ oxidoreductase | 4-methyl-3-oxo-pentanoyl-ACP + proton + Nicotinamide adenine dinucleotide phosphate - reduced ⇌ 4-methyl-3-hydroxy-pentanoyl-ACP + Nicotinamide adenine dinucleotide phosphate | cytosol | 1.1.1.100 | SEEE151_RS29115 | -
3-methylbutanoyl-ACPmalonyl-[acyl-carrier-protein] C-acyltransferase (decarboxylating) | 3-methylbutanoyl-ACP,isovaleryl-ACP + proton + Malonyl-[acyl-carrier protein] → 5-methyl-3-oxo-hexanoyl-ACP + acyl carrier protein + Carbon dioxide | cytosol | 2.3.1.41 | SEEE151_RS29105 and SEEE151_RS29125 | -
5-methyl-3-oxo-hexanoyl-ACPNADP+ oxidoreductase | 5-methyl-3-oxo-hexanoyl-ACP + proton + Nicotinamide adenine dinucleotide phosphate - reduced ⇌ 5-methyl-3-hydroxy-hexanoyl-ACP + Nicotinamide adenine dinucleotide phosphate | cytosol | 1.1.1.100 | SEEE151_RS29115 | -
5-methyl-3-hydroxy-hexanoyl-ACP hydro-lyase | 5-methyl-3-hydroxy-hexanoyl-ACP → 5-methyl-trans-hex-2-enoyl-ACP + Water | cytosol | 4.2.1.59 | - | -
5-methyl-trans-hex-2-enoyl-ACPNAD+ oxidoreductase (A-specific) | 5-methyl-trans-hex-2-enoyl-ACP + proton + Nicotinamide adenine dinucleotide - reduced → 5-methyl-hexanoyl-ACP + Nicotinamide adenine dinucleotide | cytosol | 1.3.1.9 | SEEE151_RS40055 | -
5-methyl-hexanoyl-ACPmalonyl-[acyl-carrier-protein] C-acyltransferase (decarboxylating) | 5-methyl-hexanoyl-ACP + proton + Malonyl-[acyl-carrier protein] → 7-methyl-3-oxo-octanoyl-ACP + acyl carrier protein + Carbon dioxide | cytosol | 2.3.1.41 | SEEE151_RS29105 and SEEE151_RS29125 | -
7-methyl-3-oxo-octanoyl-ACPNADP+ oxidoreductase | 7-methyl-3-oxo-octanoyl-ACP + proton + Nicotinamide adenine dinucleotide phosphate - reduced ⇌ 7-methyl-3-hydroxy-octanoyl-ACP + Nicotinamide adenine dinucleotide phosphate | cytosol | 1.1.1.100 | SEEE151_RS29115 | -
7-methyl-3-hydroxy-octanoyl-ACP hydro-lyase | 7-methyl-3-hydroxy-octanoyl-ACP → 7-methyl-trans-oct-2-enoyl-ACP + Water | cytosol | 4.2.1.59 | - | -
7-methyl-trans-oct-2-enoyl-ACPNAD+ oxidoreductase (A-specific) | 7-methyl-trans-oct-2-enoyl-ACP + proton + Nicotinamide adenine dinucleotide - reduced → 7-methyl-octanoyl-ACP + Nicotinamide adenine dinucleotide | cytosol | 1.3.1.9 | SEEE151_RS40055 | -
7-methyl-octanoyl-ACPmalonyl-[acyl-carrier-protein] C-acyltransferase (decarboxylating) | 7-methyl-octanoyl-ACP + proton + Malonyl-[acyl-carrier protein] → 9-methyl-3-oxo-decanoyl-ACP + acyl carrier protein + Carbon dioxide | cytosol | 2.3.1.41 | SEEE151_RS29105 and SEEE151_RS29125 | -
9-methyl-3-oxo-decanoyl-ACPNADP+ oxidoreductase | 9-methyl-3-oxo-decanoyl-ACP + proton + Nicotinamide adenine dinucleotide phosphate - reduced ⇌ 9-methyl-3-hydroxy-decanoyl-ACP + Nicotinamide adenine dinucleotide phosphate | cytosol | 1.1.1.100 | SEEE151_RS29115 | -
9-methyl-3-hydroxy-decanoyl-ACP hydro-lyase | 9-methyl-3-hydroxy-decanoyl-ACP → 9-methyl-trans-dec-2-enoyl-ACP + Water | cytosol | 4.2.1.59 | - | -
9-methyl-trans-dec-2-enoyl-ACPNAD+ oxidoreductase (A-specific) | 9-methyl-trans-dec-2-enoyl-ACP + proton + Nicotinamide adenine dinucleotide - reduced → 9-methyl-decanoyl-ACP + Nicotinamide adenine dinucleotide | cytosol | 1.3.1.9 | SEEE151_RS40055 | -
9-methyl-decanoyl-ACPmalonyl-[acyl-carrier-protein] C-acyltransferase (decarboxylating) | 9-methyl-decanoyl-ACP + proton + Malonyl-[acyl-carrier protein] → 11-methyl-3-oxo-dodecanoyl-ACP + acyl carrier protein + Carbon dioxide | cytosol | 2.3.1.41 | SEEE151_RS29105 and SEEE151_RS29125 | -
11-methyl-3-oxo-dodecanoyl-ACPNADP+ oxidoreductase | 11-methyl-3-oxo-dodecanoyl-ACP + proton + Nicotinamide adenine dinucleotide phosphate - reduced ⇌ 11-methyl-3-hydroxy-dodecanoyl-ACP + Nicotinamide adenine dinucleotide phosphate | cytosol | 1.1.1.100 | SEEE151_RS29115 | -
11-methyl-3-hydroxy-dodecanoyl-ACP hydro-lyase | 11-methyl-3-hydroxy-dodecanoyl-ACP → 11-methyl-trans-dodec-2-enoyl-ACP + Water | cytosol | 4.2.1.59 | - | -
11-methyl-trans-dodec-2-enoyl-ACPNAD+ oxidoreductase (A-specific) | 11-methyl-trans-dodec-2-enoyl-ACP + proton + Nicotinamide adenine dinucleotide - reduced → 11-methyl-dodecanoyl-ACP + Nicotinamide adenine dinucleotide | cytosol | 1.3.1.9 | SEEE151_RS40055 | -
11-methyl-dodecanoyl-ACPmalonyl-[acyl-carrier-protein] C-acyltransferase (decarboxylating) | 11-methyl-dodecanoyl-ACP + proton + Malonyl-[acyl-carrier protein] → 13-methyl-3-oxo-tetra-decanoyl-ACP + acyl carrier protein + Carbon dioxide | cytosol | 2.3.1.41 | SEEE151_RS29125 and SEEE151_RS29105 | -
13-methyl-3-oxo-tetra-decanoyl-ACPNADP+ oxidoreductase | 13-methyl-3-oxo-tetra-decanoyl-ACP + proton + Nicotinamide adenine dinucleotide phosphate - reduced ⇌ 13-methyl-3-hydroxy-tetra-decanoyl-ACP + Nicotinamide adenine dinucleotide phosphate | cytosol | 1.1.1.100 | SEEE151_RS29115 | -
13-methyl-3-hydroxy-tetra-decanoyl-ACP hydro-lyase | 13-methyl-3-hydroxy-tetra-decanoyl-ACP → 13-methyl-trans-tetra-dec-2-enoyl-ACP + Water | cytosol | 4.2.1.59 | - | -
13-methyl-trans-tetra-dec-2-enoyl-ACPNAD+ oxidoreductase (A-specific) | 13-methyl-trans-tetra-dec-2-enoyl-ACP + proton + Nicotinamide adenine dinucleotide - reduced → 13-methyl-tetra-decanoyl-ACP + Nicotinamide adenine dinucleotide | cytosol | 1.3.1.9 | SEEE151_RS40055 | -
13-methyl-tetra-decanoyl-ACPmalonyl-[acyl-carrier-protein] C-acyltransferase (decarboxylating) | 13-methyl-tetra-decanoyl-ACP + proton + Malonyl-[acyl-carrier protein] → 15-methyl-3-oxo-hexa-decanoyl-ACP + acyl carrier protein + Carbon dioxide | cytosol | 2.3.1.41 | SEEE151_RS29105 and SEEE151_RS29125 | -
15-methyl-3-oxo-hexa-decanoyl-ACPNADP+ oxidoreductase | 15-methyl-3-oxo-hexa-decanoyl-ACP + proton + Nicotinamide adenine dinucleotide phosphate - reduced ⇌ 15-methyl-3-hydroxy-hexa-decanoyl-ACP + Nicotinamide adenine dinucleotide phosphate | cytosol | 1.1.1.100 | SEEE151_RS29115 | -
15-methyl-3-hydroxy-hexa-decanoyl-ACP hydro-lyase | 15-methyl-3-hydroxy-hexa-decanoyl-ACP → 15-methyl-trans-hexa-dec-2-enoyl-ACP + Water | cytosol | 4.2.1.59 | - | -
15-methyl-trans-hexa-dec-2-enoyl-ACPNAD+ oxidoreductase (A-specific) | 15-methyl-trans-hexa-dec-2-enoyl-ACP + proton + Nicotinamide adenine dinucleotide - reduced → 15-methyl-hexa-decanoyl-ACP + Nicotinamide adenine dinucleotide | cytosol | 1.3.1.9 | SEEE151_RS40055 | -
4-methyl-3-oxo-hexanoyl-ACPmalonyl-[acyl-carrier-protein] C-acyltransferase (decarboxylating) | 2-methylbutanoyl-ACP,2-methylbutyryl-ACP + proton + Malonyl-[acyl-carrier protein] → 4-methyl-3-oxo-hexanoyl-ACP + acyl carrier protein + Carbon dioxide | cytosol | 2.3.1.41 | SEEE151_RS29125 and SEEE151_RS29105 | -
4-methyl-3-oxo-hexanoyl-ACPNADP+ oxidoreductase | 4-methyl-3-oxo-hexanoyl-ACP + proton + Nicotinamide adenine dinucleotide phosphate - reduced ⇌ 4-methyl-3-hydroxy-hexanoyl-ACP + Nicotinamide adenine dinucleotide phosphate | cytosol | 1.1.1.100 | SEEE151_RS29115 | -
4-methyl-3-hydroxy-hexanoyl-ACP hydro-lyase | 4-methyl-3-hydroxy-hexanoyl-ACP → 4-methyl-trans-hex-2-enoyl-ACP + Water | cytosol | 4.2.1.59 | - | -
4-methyl-trans-hex-2-enoyl-ACPNAD+ oxidoreductase (A-specific) | 4-methyl-trans-hex-2-enoyl-ACP + proton + Nicotinamide adenine dinucleotide - reduced → 4-methyl-hexanoyl-ACP + Nicotinamide adenine dinucleotide | cytosol | 1.3.1.9 | SEEE151_RS40055 | -
4-methyl-hexanoyl-ACPmalonyl-[acyl-carrier-protein] C-acyltransferase (decarboxylating) | 4-methyl-hexanoyl-ACP + proton + Malonyl-[acyl-carrier protein] → 6-methyl-3-oxo-octanoyl-ACP + acyl carrier protein + Carbon dioxide | cytosol | 2.3.1.41 | SEEE151_RS29105 and SEEE151_RS29125 | -
6-methyl-3-oxo-octanoyl-ACPNADP+ oxidoreductase | 6-methyl-3-oxo-octanoyl-ACP + proton + Nicotinamide adenine dinucleotide phosphate - reduced ⇌ 6-methyl-3-hydroxy-octanoyl-ACP + Nicotinamide adenine dinucleotide phosphate | cytosol | 1.1.1.100 | SEEE151_RS29115 | -
6-methyl-3-hydroxy-octanoyl-ACP hydro-lyase | 6-methyl-3-hydroxy-octanoyl-ACP → 6-methyl-trans-oct-2-enoyl-ACP + Water | cytosol | 4.2.1.59 | - | -
6-methyl-trans-oct-2-enoyl-ACPNAD+ oxidoreductase (A-specific) | 6-methyl-trans-oct-2-enoyl-ACP + proton + Nicotinamide adenine dinucleotide - reduced → 6-methyl-octanoyl-ACP + Nicotinamide adenine dinucleotide | cytosol | 1.3.1.9 | SEEE151_RS40055 | -
6-methyl-octanoyl-ACPmalonyl-[acyl-carrier-protein] C-acyltransferase (decarboxylating) | 6-methyl-octanoyl-ACP + proton + Malonyl-[acyl-carrier protein] → 8-methyl-3-oxo-decanoyl-ACP + acyl carrier protein + Carbon dioxide | cytosol | 2.3.1.41 | SEEE151_RS29125 and SEEE151_RS29105 | -
8-methyl-3-oxo-decanoyl-ACPNADP+ oxidoreductase | 8-methyl-3-oxo-decanoyl-ACP + proton + Nicotinamide adenine dinucleotide phosphate - reduced ⇌ 8-methyl-3-hydroxy-decanoyl-ACP + Nicotinamide adenine dinucleotide phosphate | cytosol | 1.1.1.100 | SEEE151_RS29115 | -
8-methyl-3-hydroxy-decanoyl-ACP hydro-lyase | 8-methyl-3-hydroxy-decanoyl-ACP → 8-methyl-trans-dec-2-enoyl-ACP + Water | cytosol | 4.2.1.59 | - | -
8-methyl-trans-dec-2-enoyl-ACPNAD+ oxidoreductase (A-specific) | 8-methyl-trans-dec-2-enoyl-ACP + proton + Nicotinamide adenine dinucleotide - reduced → 8-methyl-decanoyl-ACP + Nicotinamide adenine dinucleotide | cytosol | 1.3.1.9 | SEEE151_RS40055 | -
8-methyl-decanoyl-ACPmalonyl-[acyl-carrier-protein] C-acyltransferase (decarboxylating) | 8-methyl-decanoyl-ACP + proton + Malonyl-[acyl-carrier protein] → 10-methyl-3-oxo-dodecanoyl-ACP + acyl carrier protein + Carbon dioxide | cytosol | 2.3.1.41 | SEEE151_RS29105 and SEEE151_RS29125 | -
10-methyl-3-oxo-dodecanoyl-ACPNADP+ oxidoreductase | 10-methyl-3-oxo-dodecanoyl-ACP + proton + Nicotinamide adenine dinucleotide phosphate - reduced ⇌ 10-methyl-3-hydroxy-dodecanoyl-ACP + Nicotinamide adenine dinucleotide phosphate | cytosol | 1.1.1.100 | SEEE151_RS29115 | -
10-methyl-3-hydroxy-dodecanoyl-ACP hydro-lyase | 10-methyl-3-hydroxy-dodecanoyl-ACP → 10-methyl-trans-dodec-2-enoyl-ACP + Water | cytosol | 4.2.1.59 | - | -
10-methyl-trans-dodec-2-enoyl-ACPNAD+ oxidoreductase (A-specific) | 10-methyl-trans-dodec-2-enoyl-ACP + proton + Nicotinamide adenine dinucleotide - reduced → 10-methyl-dodecanoyl-ACP + Nicotinamide adenine dinucleotide | cytosol | 1.3.1.9 | SEEE151_RS40055 | -
10-methyl-dodecanoyl-ACPmalonyl-[acyl-carrier-protein] C-acyltransferase (decarboxylating) | 10-methyl-dodecanoyl-ACP + proton + Malonyl-[acyl-carrier protein] → 12-methyl-3-oxo-tetra-decanoyl-ACP + acyl carrier protein + Carbon dioxide | cytosol | 2.3.1.41 | SEEE151_RS29105 and SEEE151_RS29125 | -
12-methyl-3-oxo-tetra-decanoyl-ACPNADP+ oxidoreductase | 12-methyl-3-oxo-tetra-decanoyl-ACP + proton + Nicotinamide adenine dinucleotide phosphate - reduced ⇌ 12-methyl-3-hydroxy-tetra-decanoyl-ACP + Nicotinamide adenine dinucleotide phosphate | cytosol | 1.1.1.100 | SEEE151_RS29115 | -
12-methyl-3-hydroxy-tetra-decanoyl-ACP hydro-lyase | 12-methyl-3-hydroxy-tetra-decanoyl-ACP → 12-methyl-trans-tetra-dec-2-enoyl-ACP + Water | cytosol | 4.2.1.59 | - | -
12-methyl-trans-tetra-dec-2-enoyl-ACPNAD+ oxidoreductase (A-specific) | 12-methyl-trans-tetra-dec-2-enoyl-ACP + proton + Nicotinamide adenine dinucleotide - reduced → 12-methyl-tetra-decanoyl-ACP + Nicotinamide adenine dinucleotide | cytosol | 1.3.1.9 | SEEE151_RS40055 | -
12-methyl-tetra-decanoyl-ACPmalonyl-[acyl-carrier-protein] C-acyltransferase (decarboxylating) | 12-methyl-tetra-decanoyl-ACP + proton + Malonyl-[acyl-carrier protein] → 14-methyl-3-oxo-hexa-decanoyl-ACP + acyl carrier protein + Carbon dioxide | cytosol | 2.3.1.41 | SEEE151_RS29105 and SEEE151_RS29125 | -
14-methyl-3-oxo-hexa-decanoyl-ACPNADP+ oxidoreductase | 14-methyl-3-oxo-hexa-decanoyl-ACP + proton + Nicotinamide adenine dinucleotide phosphate - reduced ⇌ 14-methyl-3-hydroxy-hexa-decanoyl-ACP + Nicotinamide adenine dinucleotide phosphate | cytosol | 1.1.1.100 | SEEE151_RS29115 | -
14-methyl-3-hydroxy-hexa-decanoyl-ACP hydro-lyase | 14-methyl-3-hydroxy-hexa-decanoyl-ACP → 14-methyl-trans-hexa-dec-2-enoyl-ACP + Water | cytosol | 4.2.1.59 | - | -
14-methyl-trans-hexa-dec-2-enoyl-ACPNAD+ oxidoreductase (A-specific) | 14-methyl-trans-hexa-dec-2-enoyl-ACP + proton + Nicotinamide adenine dinucleotide - reduced → 14-methyl-hexa-decanoyl-ACP + Nicotinamide adenine dinucleotide | cytosol | 1.3.1.9 | SEEE151_RS40055 | -
10-methyl-trans-undec-2-enoyl-ACPNAD+ oxidoreductase (A-specific) | 10-methyl-trans-undec-2-enoyl-ACP + proton + Nicotinamide adenine dinucleotide - reduced → 10-methyl-undecanoyl-ACP + Nicotinamide adenine dinucleotide | cytosol | 1.3.1.9 | SEEE151_RS40055 | -
10-methyl-undecanoyl-ACPmalonyl-[acyl-carrier-protein] C-acyltransferase (decarboxylating) | 10-methyl-undecanoyl-ACP + proton + Malonyl-[acyl-carrier protein] → 12-methyl-3-oxo-tridecanoyl-ACP + acyl carrier protein + Carbon dioxide | cytosol | 2.3.1.41 | SEEE151_RS29125 and SEEE151_RS29105 | -
12-methyl-3-oxo-tridecanoyl-ACPNADP+ oxidoreductase | 12-methyl-3-oxo-tridecanoyl-ACP + proton + Nicotinamide adenine dinucleotide phosphate - reduced ⇌ 12-methyl-3-hydroxy-tridecanoyl-ACP + Nicotinamide adenine dinucleotide phosphate | cytosol | 1.1.1.100 | SEEE151_RS29115 | -
12-methyl-trans-tridec-2-enoyl-ACPNAD+ oxidoreductase (A-specific) | 12-methyl-trans-tridec-2-enoyl-ACP + proton + Nicotinamide adenine dinucleotide - reduced → 12-methyl-tridecanoyl-ACP + Nicotinamide adenine dinucleotide | cytosol | 1.3.1.9 | SEEE151_RS40055 | -
12-methyl-tridecanoyl-ACPmalonyl-[acyl-carrier-protein] C-acyltransferase (decarboxylating) | 12-methyl-tridecanoyl-ACP + proton + Malonyl-[acyl-carrier protein] → 14-methyl-3-oxo-pentadecanoyl-ACP + acyl carrier protein + Carbon dioxide | cytosol | 2.3.1.41 | SEEE151_RS29125 and SEEE151_RS29105 | -
14-methyl-3-oxo-pentadecanoyl-ACPNADP+ oxidoreductase | 14-methyl-3-oxo-pentadecanoyl-ACP + proton + Nicotinamide adenine dinucleotide phosphate - reduced ⇌ 14-methyl-3-hydroxy-pentadecanoyl-ACP + Nicotinamide adenine dinucleotide phosphate | cytosol | 1.1.1.100 | SEEE151_RS29115 | -
14-methyl-trans-pentadec-2-enoyl-ACPNAD+ oxidoreductase (A-specific) | 14-methyl-trans-pentadec-2-enoyl-ACP + proton + Nicotinamide adenine dinucleotide - reduced → 14-methyl-pentadecanoyl-ACP + Nicotinamide adenine dinucleotide | cytosol | 1.3.1.9 | SEEE151_RS40055 | -
4-methyl-trans-pent-2-enoyl-ACPNAD+ oxidoreductase (A-specific) | 4-methyl-trans-pent-2-enoyl-ACP + proton + Nicotinamide adenine dinucleotide - reduced → 4-methyl-pentanoyl-ACP + Nicotinamide adenine dinucleotide | cytosol | 1.3.1.9 | SEEE151_RS40055 | -
4-methyl-pentanoyl-ACPmalonyl-[acyl-carrier-protein] C-acyltransferase (decarboxylating) | 4-methyl-pentanoyl-ACP + proton + Malonyl-[acyl-carrier protein] → 6-methyl-3-oxo-heptanoyl-ACP + acyl carrier protein + Carbon dioxide | cytosol | 2.3.1.41 | SEEE151_RS29125 and SEEE151_RS29105 | -
6-methyl-3-oxo-heptanoyl-ACPNADP+ oxidoreductase | 6-methyl-3-oxo-heptanoyl-ACP + proton + Nicotinamide adenine dinucleotide phosphate - reduced ⇌ 6-methyl-3-hydroxy-heptanoyl-ACP + Nicotinamide adenine dinucleotide phosphate | cytosol | 1.1.1.100 | SEEE151_RS29115 | -
6-methyl-trans-hept-2-enoyl-ACPNAD+ oxidoreductase (A-specific) | 6-methyl-trans-hept-2-enoyl-ACP + proton + Nicotinamide adenine dinucleotide - reduced → 6-methyl-heptanoyl-ACP + Nicotinamide adenine dinucleotide | cytosol | 1.3.1.9 | SEEE151_RS40055 | -
6-methyl-heptanoyl-ACPmalonyl-[acyl-carrier-protein] C-acyltransferase (decarboxylating) | 6-methyl-heptanoyl-ACP + proton + Malonyl-[acyl-carrier protein] → 8-methyl-3-oxo-nonanoyl-ACP + acyl carrier protein + Carbon dioxide | cytosol | 2.3.1.41 | SEEE151_RS29125 and SEEE151_RS29105 | -
8-methyl-3-oxo-nonanoyl-ACPNADP+ oxidoreductase | 8-methyl-3-oxo-nonanoyl-ACP + proton + Nicotinamide adenine dinucleotide phosphate - reduced ⇌ 8-methyl-3-hydroxy-nonanoyl-ACP + Nicotinamide adenine dinucleotide phosphate | cytosol | 1.1.1.100 | SEEE151_RS29115 | -
8-methyl-trans-non-2-enoyl-ACPNAD+ oxidoreductase (A-specific) | 8-methyl-trans-non-2-enoyl-ACP + proton + Nicotinamide adenine dinucleotide - reduced → 8-methyl-nonanoyl-ACP + Nicotinamide adenine dinucleotide | cytosol | 1.3.1.9 | SEEE151_RS40055 | -
8-methyl-nonanoyl-ACPmalonyl-[acyl-carrier-protein] C-acyltransferase (decarboxylating) | 8-methyl-nonanoyl-ACP + proton + Malonyl-[acyl-carrier protein] → 10-methyl-3-oxo-undecanoyl-ACP + acyl carrier protein + Carbon dioxide | cytosol | 2.3.1.41 | SEEE151_RS29125 and SEEE151_RS29105 | -
10-methyl-3-oxo-undecanoyl-ACPNADP+ oxidoreductase | 10-methyl-3-oxo-undecanoyl-ACP + proton + Nicotinamide adenine dinucleotide phosphate - reduced ⇌ 10-methyl-3-hydroxy-undecanoyl-ACP + Nicotinamide adenine dinucleotide phosphate | cytosol | 1.1.1.100 | SEEE151_RS29115 | -
3-hydroxyacyl-CoA dehydratase (3-hydroxyisobutyryl-CoA) | 2-Methylprop-2-enoyl-CoA + Water → (S)-3-Hydroxyisobutyryl-CoA | cytosol | 4.2.1.17 | SEEE151_RS33335 or SEEE151_RS27275 | -
2-Methylprop-2-enoyl-CoA (2-Methylbut-2-enoyl-CoA) | 2-methylcrotonoyl-CoA(4-) + Water ⇌ (2S,3S)-3-hydroxy-2-methylbutanoyl-CoA(4-) | cytosol | 4.2.1.17 | SEEE151_RS27275 or SEEE151_RS33335 | -
3-hydroxyacyl-CoA dehydrogenase (2-Methylacetoacetyl-CoA) | (2S,3S)-3-hydroxy-2-methylbutanoyl-CoA(4-) + Nicotinamide adenine dinucleotide ⇌ 2-methylacetoacetyl-CoA(4-) + proton + Nicotinamide adenine dinucleotide - reduced | cytosol | 1.1.1.35 | ((SEEE151_RS33335 or SEEE151_RS27275) and unknown gene) or (SEEE151_RS33335 or SEEE151_RS27275) | -
Fatty-Acid- Coenzyme A Ligase (Tetradecanoate) | ATP + Coenzyme A + tetradecanoate (n-C14:0) → AMP + Diphosphate + Tetradecanoyl-CoA (n-C14:0CoA) | cytosol | 6.2.1.3 | SEEE151_RS42640 or WP_000758418.1 | -
C160 Fatty Acid Activation | ATP + Coenzyme A + Hexadecanoate (n-C16:0) → AMP + Palmitoyl-CoA (n-C16:0CoA) + Diphosphate | cytosol | 6.2.1.3 | WP_000758418.1 or SEEE151_RS42640 | -
Fatty-Acid- Coenzyme A Ligase (Hexadecenoate) | ATP + Coenzyme A + Hexadecenoate (n-C16:1) ⇌ AMP + Hexadecenoyl-CoA (n-C16:1CoA) + Diphosphate | cytosol | - | SEEE151_RS42640 or WP_000758418.1 | -
C180 Fatty Acid Activation | ATP + Coenzyme A + octadecanoate (n-C18:0) → AMP + Diphosphate + Stearoyl-CoA (n-C18:0CoA) | cytosol | 6.2.1.3 | SEEE151_RS42640 or WP_000758418.1 | -
C181 Fatty Acid Activation | ATP + Coenzyme A + octadecenoate (n-C18:1) → AMP + Octadecenoyl-CoA (n-C18:1CoA) + Diphosphate | cytosol | 6.2.1.3 | SEEE151_RS42640 or WP_000758418.1 | -
fatty-acid--CoA ligase (ANTEISO15) | ATP + Coenzyme A + Fatty acid (Anteiso-C15:0) ⇌ fa4coa,Anteiso-C15:0 CoA Anteisopentadecanoyl-CoA + AMP + Diphosphate | cytosol | 6.2.1.3 | WP_000758418.1 or SEEE151_RS42640 | -
fatty-acid--CoA ligase (ANTEISO17) | ATP + Coenzyme A + Fatty acid (Anteiso-C17:0) ⇌ fa12coa,Anteiso-C17:0 CoA Anteisoheptadecanoyl-CoA + AMP + Diphosphate | cytosol | 6.2.1.3 | WP_000758418.1 or SEEE151_RS42640 | -
fatty-acid--CoA ligase (ISO14) | ATP + Coenzyme A + Fatty acid (Iso-C14:0) ⇌ AMP + fa1coa,Iso-C14:0 CoA Isotetradecanoyl-CoA + Diphosphate | cytosol | 6.2.1.3 | SEEE151_RS42640 or WP_000758418.1 | -
fatty-acid--CoA ligase (ISO15) | ATP + Coenzyme A + Fatty acid (Iso-C15:0) ⇌ AMP + fa3coa,Iso-C15:0 CoA Isopentadecanoyl-CoA + Diphosphate | cytosol | 6.2.1.3 | SEEE151_RS42640 or WP_000758418.1 | -
fatty-acid--CoA ligase (ISO16) | ATP + Coenzyme A + Fatty acid (iso-C16:0) ⇌ AMP + fa6coa,Iso-C16:0 CoA Isohexadecanoyl-CoA + Diphosphate | cytosol | 6.2.1.3 | SEEE151_RS42640 or WP_000758418.1 | -
fatty-acid--CoA ligase (ISO17) | ATP + Coenzyme A + Fatty acid (Iso-C17:0) ⇌ AMP + fa11coa, Iso-C17:0 CoA Isoheptadecanoyl-CoA + Diphosphate | cytosol | 6.2.1.3 | SEEE151_RS42640 or WP_000758418.1 | -
3-hydroxyacyl-CoA dehydrogenase (acetoacetyl-CoA) | Acetoacetyl-CoA + proton + Nicotinamide adenine dinucleotide - reduced ⇌ (S)-3-hydroxybutanoyl-CoA(4-) + Nicotinamide adenine dinucleotide | cytosol | 1.1.1.35 | (unknown gene and (SEEE151_RS33335 or SEEE151_RS27275)) or (SEEE151_RS33335 or SEEE151_RS27275) | -
3-hydroxyacyl-CoA dehydratase (3-hydroxybutanoyl-CoA) | (S)-3-hydroxybutanoyl-CoA(4-) ⇌ crotonoyl-CoA(4-) + Water | cytosol | 4.2.1.17 | SEEE151_RS33335 or SEEE151_RS27275 | -
3-hydroxyacyl-CoA dehydrogenase (3-oxohexanoyl-CoA) | 3-Oxohexanoyl-CoA + proton + Nicotinamide adenine dinucleotide - reduced ⇌ (S)-3-Hydroxyhexanoyl-CoA + Nicotinamide adenine dinucleotide | cytosol | 1.1.1.35 | (unknown gene and (SEEE151_RS27275 or SEEE151_RS33335)) or (SEEE151_RS27275 or SEEE151_RS33335) | -
3-hydroxyacyl-CoA dehydrogenase (3-oxooctanoyl-CoA) | 3-Oxooctanoyl-CoA + proton + Nicotinamide adenine dinucleotide - reduced ⇌ (S)-3-Hydroxyoctanoyl-CoA + Nicotinamide adenine dinucleotide | cytosol | 1.1.1.35 | (unknown gene and (SEEE151_RS33335 or SEEE151_RS27275)) or (SEEE151_RS33335 or SEEE151_RS27275) | -
3-hydroxyacyl-CoA dehydratase (3-hydroxyoctanoyl-CoA) | (S)-3-Hydroxyoctanoyl-CoA ⇌ Water + trans-Oct-2-enoyl-CoA | cytosol | 4.2.1.17 | SEEE151_RS27275 or SEEE151_RS33335 | -
3-hydroxyacyl-CoA dehydrogenase (3-oxodecanoyl-CoA) | 3-Oxodecanoyl-CoA + proton + Nicotinamide adenine dinucleotide - reduced ⇌ (S)-3-Hydroxydecanoyl-CoA + Nicotinamide adenine dinucleotide | cytosol | 1.1.1.35 | (unknown gene and (SEEE151_RS33335 or SEEE151_RS27275)) or (SEEE151_RS33335 or SEEE151_RS27275) | -
3-hydroxyacyl-CoA dehydratase (3-hydroxydecanoyl-CoA) | (S)-3-Hydroxydecanoyl-CoA ⇌ trans-Dec-2-enoyl-CoA + Water | cytosol | 4.2.1.17 | SEEE151_RS27275 or SEEE151_RS33335 | -
3-hydroxyacyl-CoA dehydrogenase (3-oxododecanoyl-CoA) | 3-Oxododecanoyl-CoA + proton + Nicotinamide adenine dinucleotide - reduced ⇌ (S)-3-Hydroxydodecanoyl-CoA + Nicotinamide adenine dinucleotide | cytosol | 1.1.1.35 | (unknown gene and (SEEE151_RS33335 or SEEE151_RS27275)) or (SEEE151_RS27275 or SEEE151_RS33335) | -
3-hydroxyacyl-CoA dehydratase (3-hydroxydodecanoyl-CoA) | (S)-3-Hydroxydodecanoyl-CoA ⇌ trans-Dodec-2-enoyl-CoA + Water | cytosol | 4.2.1.17 | SEEE151_RS27275 or SEEE151_RS33335 | -
3-hydroxyacyl-CoA dehydrogenase (3-oxotetradecanoyl-CoA) | 3-Oxotetradecanoyl-CoA + proton + Nicotinamide adenine dinucleotide - reduced ⇌ (S)-3-Hydroxytetradecanoyl-CoA + Nicotinamide adenine dinucleotide | cytosol | 1.1.1.35 | (unknown gene and (SEEE151_RS27275 or SEEE151_RS33335)) or (SEEE151_RS33335 or SEEE151_RS27275) | -
3-hydroxyacyl-CoA dehydratase (3-hydroxytetradecanoyl-CoA) | (S)-3-Hydroxytetradecanoyl-CoA ⇌ Water + trans-Tetradec-2-enoyl-CoA | cytosol | 4.2.1.17 | SEEE151_RS27275 or SEEE151_RS33335 | -
3-hydroxyacyl-CoA dehydrogenase (3-oxohexadecanoyl-CoA) | 3-oxopalmitoyl-CoA(4-) + proton + Nicotinamide adenine dinucleotide - reduced ⇌ (S)-3-Hydroxyhexadecanoyl-CoA + Nicotinamide adenine dinucleotide | cytosol | 1.1.1.35 | ((SEEE151_RS33335 or SEEE151_RS27275) and unknown gene) or (SEEE151_RS27275 or SEEE151_RS33335) | -
3-hydroxyacyl-CoA dehydratase (3-hydroxyhexadecanoyl-CoA) | (S)-3-Hydroxyhexadecanoyl-CoA ⇌ Water + trans-Hexadec-2-enoyl-CoA | cytosol | 4.2.1.17 | SEEE151_RS33335 or SEEE151_RS27275 | -
3-hydroxyadipyl-CoA dehydrogenase (NADH) | (3S)-3-Hydroxyadipyl-CoA + Nicotinamide adenine dinucleotide → proton + Nicotinamide adenine dinucleotide - reduced + 3-Oxoadipyl-CoA | cytosol | 1.1.1.35 | (unknown gene and (SEEE151_RS33335 or SEEE151_RS27275)) or (SEEE151_RS27275 or SEEE151_RS33335) | -
beta-ketoacyl-ACP synthase | Acetyl-ACP + proton + Malonyl-[acyl-carrier protein] → acyl carrier protein + Acetoacetyl-ACP + Carbon dioxide | cytosol | 2.3.1.41 | (SEEE151_RS29125 and SEEE151_RS29105) or SEEE151_RS33385 | -
3-oxoacyl-[acyl-carrier-protein] reductase (n-C4:0) | Acetoacetyl-ACP + proton + Nicotinamide adenine dinucleotide phosphate - reduced ⇌ (3R)-3-Hydroxyacyl-[acyl-carrier protein] + Nicotinamide adenine dinucleotide phosphate | cytosol | 1.1.1.100 | SEEE151_RS29115 | -
3-hydroxyacyl-[acyl-carrier-protein] dehydratase (n-C4:0) | (3R)-3-Hydroxyacyl-[acyl-carrier protein] → But-2-enoyl-[acyl-carrier protein] + Water | cytosol | 4.2.1.59 | - | -
enoyl-[acyl-carrier-protein] reductase (NADH) (n-C4:0) | But-2-enoyl-[acyl-carrier protein] + proton + Nicotinamide adenine dinucleotide - reduced → Butyryl-ACP (n-C4:0ACP) + Nicotinamide adenine dinucleotide | cytosol | 1.3.1.9 | SEEE151_RS40055 | -
3-oxoacyl-[acyl-carrier-protein] synthase (n-C6:0) | Butyryl-ACP (n-C4:0ACP) + proton + Malonyl-[acyl-carrier protein] → 3-Oxohexanoyl-[acyl-carrier protein] + acyl carrier protein + Carbon dioxide | cytosol | 2.3.1.41 | (SEEE151_RS29125 and SEEE151_RS29105) or SEEE151_RS33385 | -
3-oxoacyl-[acyl-carrier-protein] reductase (n-C6:0) | 3-Oxohexanoyl-[acyl-carrier protein] + proton + Nicotinamide adenine dinucleotide phosphate - reduced ⇌ (R)-3-Hydroxyhexanoyl-[acyl-carrier protein] + Nicotinamide adenine dinucleotide phosphate | cytosol | 1.1.1.100 | SEEE151_RS29115 | -
3-hydroxyacyl-[acyl-carrier-protein] dehydratase (n-C6:0) | (R)-3-Hydroxyhexanoyl-[acyl-carrier protein] → Water + trans-Hex-2-enoyl-[acyl-carrier protein] | cytosol | 4.2.1.59 | - | -
enoyl-[acyl-carrier-protein] reductase (NADH) (n-C6:0) | proton + Nicotinamide adenine dinucleotide - reduced + trans-Hex-2-enoyl-[acyl-carrier protein] → Hexanoyl-ACP (n-C6:0ACP) + Nicotinamide adenine dinucleotide | cytosol | 1.3.1.9 | SEEE151_RS40055 | -
3-oxoacyl-[acyl-carrier-protein] synthase (n-C8:0) | proton + Hexanoyl-ACP (n-C6:0ACP) + Malonyl-[acyl-carrier protein] → 3-Oxooctanoyl-[acyl-carrier protein] + acyl carrier protein + Carbon dioxide | cytosol | 2.3.1.41 | (SEEE151_RS29105 and SEEE151_RS29125) or SEEE151_RS33385 | -
3-oxoacyl-[acyl-carrier-protein] reductase (n-C8:0) | 3-Oxooctanoyl-[acyl-carrier protein] + proton + Nicotinamide adenine dinucleotide phosphate - reduced ⇌ (R)-3-Hydroxyoctanoyl-[acyl-carrier protein] + Nicotinamide adenine dinucleotide phosphate | cytosol | 1.1.1.100 | SEEE151_RS29115 | -
3-hydroxyacyl-[acyl-carrier-protein] dehydratase (n-C8:0) | (R)-3-Hydroxyoctanoyl-[acyl-carrier protein] → Water + trans-Oct-2-enoyl-[acyl-carrier protein] | cytosol | 4.2.1.59 | - | -
enoyl-[acyl-carrier-protein] reductase (NADH) (n-C8:0) | proton + Nicotinamide adenine dinucleotide - reduced + trans-Oct-2-enoyl-[acyl-carrier protein] → Nicotinamide adenine dinucleotide + Octanoyl-ACP (n-C8:0ACP) | cytosol | 1.3.1.9 | SEEE151_RS40055 | -
3-oxoacyl-[acyl-carrier-protein] synthase (n-C10:0) | proton + Malonyl-[acyl-carrier protein] + Octanoyl-ACP (n-C8:0ACP) → 3-Oxodecanoyl-[acyl-carrier protein] + acyl carrier protein + Carbon dioxide | cytosol | 2.3.1.41 | (SEEE151_RS29125 and SEEE151_RS29105) or SEEE151_RS33385 | -
3-oxoacyl-[acyl-carrier-protein] reductase (n-C10:0) | 3-Oxodecanoyl-[acyl-carrier protein] + proton + Nicotinamide adenine dinucleotide phosphate - reduced ⇌ (R)-3-Hydroxydecanoyl-[acyl-carrier protein] + Nicotinamide adenine dinucleotide phosphate | cytosol | 1.1.1.100 | SEEE151_RS29115 | -
3-hydroxyacyl-[acyl-carrier-protein] dehydratase (n-C10:0) | (R)-3-Hydroxydecanoyl-[acyl-carrier protein] → Water + trans-Dec-2-enoyl-[acyl-carrier protein] | cytosol | 4.2.1.59 | - | -
enoyl-[acyl-carrier-protein] reductase (NADH) (n-C10:0) | proton + Nicotinamide adenine dinucleotide - reduced + trans-Dec-2-enoyl-[acyl-carrier protein] → Decanoyl-ACP (n-C10:0ACP) + Nicotinamide adenine dinucleotide | cytosol | 1.3.1.9 | SEEE151_RS40055 | -
3-oxoacyl-[acyl-carrier-protein] synthase (n-C12:0) | Decanoyl-ACP (n-C10:0ACP) + proton + Malonyl-[acyl-carrier protein] → 3-Oxododecanoyl-[acyl-carrier protein] + acyl carrier protein + Carbon dioxide | cytosol | 2.3.1.41 | (SEEE151_RS29125 and SEEE151_RS29105) or SEEE151_RS33385 | -
3-oxoacyl-[acyl-carrier-protein] reductase (n-C12:0) | 3-Oxododecanoyl-[acyl-carrier protein] + proton + Nicotinamide adenine dinucleotide phosphate - reduced ⇌ (R)-3-Hydroxydodecanoyl-[acyl-carrier protein] + Nicotinamide adenine dinucleotide phosphate | cytosol | 1.1.1.100 | SEEE151_RS29115 | -
3-hydroxyacyl-[acyl-carrier-protein] dehydratase (n-C12:0) | (R)-3-Hydroxydodecanoyl-[acyl-carrier protein] → Water + trans-Dodec-2-enoyl-[acyl-carrier protein] | cytosol | 4.2.1.59 | - | -
enoyl-[acyl-carrier-protein] reductase (NADH) (n-C12:0) | proton + Nicotinamide adenine dinucleotide - reduced + trans-Dodec-2-enoyl-[acyl-carrier protein] → Dodecanoyl-ACP (n-C12:0ACP) + Nicotinamide adenine dinucleotide | cytosol | 1.3.1.9 | SEEE151_RS40055 | -
3-oxoacyl-[acyl-carrier-protein] synthase (n-C14:0) | Dodecanoyl-ACP (n-C12:0ACP) + proton + Malonyl-[acyl-carrier protein] → 3-Oxotetradecanoyl-[acyl-carrier protein] + acyl carrier protein + Carbon dioxide | cytosol | 2.3.1.41 | (SEEE151_RS29105 and SEEE151_RS29125) or SEEE151_RS33385 | -
3-oxoacyl-[acyl-carrier-protein] reductase (n-C14:0) | 3-Oxotetradecanoyl-[acyl-carrier protein] + proton + Nicotinamide adenine dinucleotide phosphate - reduced ⇌ (R)-3-Hydroxytetradecanoyl-[acyl-carrier protein] + Nicotinamide adenine dinucleotide phosphate | cytosol | 1.1.1.100 | SEEE151_RS29115 | -
3-hydroxyacyl-[acyl-carrier-protein] dehydratase (n-C14:0) | (R)-3-Hydroxytetradecanoyl-[acyl-carrier protein] → Water + trans-Tetradec-2-enoyl-[acyl-carrier protein] | cytosol | 4.2.1.59 | - | -
enoyl-[acyl-carrier-protein] reductase (NADH) (n-C14:0) | proton + Nicotinamide adenine dinucleotide - reduced + trans-Tetradec-2-enoyl-[acyl-carrier protein] → Myristoyl-ACP (n-C14:0ACP) + Nicotinamide adenine dinucleotide | cytosol | 1.3.1.9 | SEEE151_RS40055 | -
3-oxoacyl-[acyl-carrier-protein] synthase (n-C16:0) | proton + Malonyl-[acyl-carrier protein] + Myristoyl-ACP (n-C14:0ACP) → 3-Oxohexadecanoyl-[acyl-carrier protein] + acyl carrier protein + Carbon dioxide | cytosol | 2.3.1.41 | (SEEE151_RS29105 and SEEE151_RS29125) or SEEE151_RS33385 | -
3-oxoacyl-[acyl-carrier-protein] reductase (n-C16:0) | 3-Oxohexadecanoyl-[acyl-carrier protein] + proton + Nicotinamide adenine dinucleotide phosphate - reduced ⇌ R-3-hydroxypalmitoyl-[acyl-carrier protein] + Nicotinamide adenine dinucleotide phosphate | cytosol | 1.1.1.100 | SEEE151_RS29115 | -
3-hydroxyacyl-[acyl-carrier-protein] dehydratase (n-C16:0) | R-3-hydroxypalmitoyl-[acyl-carrier protein] → Water + trans-Hexadec-2-enoyl-[acyl-carrier protein] | cytosol | 4.2.1.59 | - | -
enoyl-[acyl-carrier-protein] reductase (NADH) (n-C16:0) | proton + Nicotinamide adenine dinucleotide - reduced + trans-Hexadec-2-enoyl-[acyl-carrier protein] → Nicotinamide adenine dinucleotide + Palmitoyl-ACP (n-C16:0ACP) | cytosol | 1.3.1.9 | SEEE151_RS40055 | -
3-oxoacyl-[acyl-carrier-protein] synthase (n-C18:0) | proton + Malonyl-[acyl-carrier protein] + Palmitoyl-ACP (n-C16:0ACP) → 3-Oxooctadecanoyl-[acyl-carrier protein] + acyl carrier protein + Carbon dioxide | cytosol | 2.3.1.41 | SEEE151_RS29105 and SEEE151_RS29125 | -
3-oxoacyl-[acyl-carrier-protein] reductase (n-C18:0) | 3-Oxooctadecanoyl-[acyl-carrier protein] + proton + Nicotinamide adenine dinucleotide phosphate - reduced ⇌ (R)-3-Hydroxyoctadecanoyl-[acyl-carrier protein] + Nicotinamide adenine dinucleotide phosphate | cytosol | 1.1.1.100 | SEEE151_RS29115 | -
3-hydroxyacyl-[acyl-carrier-protein] dehydratase (n-C18:0) | (R)-3-Hydroxyoctadecanoyl-[acyl-carrier protein] → Water + trans-octadec-2-enoyl-[acyl-carrier protein] | cytosol | 4.2.1.59 | - | -
enoyl-[acyl-carrier-protein] reductase (NADH) (n-C18:0) | proton + Nicotinamide adenine dinucleotide - reduced + trans-octadec-2-enoyl-[acyl-carrier protein] → Nicotinamide adenine dinucleotide + Octadecanoyl-ACP (n-C18:0ACP) | cytosol | 1.3.1.9 | SEEE151_RS40055 | -
Palmitoyl Coenzyme A Hydrolase | docosanoylcoa + Water ⇌ Coenzyme A + Behenic acid + proton | cytosol | - | WP_000425484.1 or SEEE151_RS41730 | -
Palmitoyl Coenzyme A Hydrolase | Water + tetracosanoyl-CoA (n-C24:0CoA) ⇌ Coenzyme A + proton + lignocerate | cytosol | 3.1.2.2 | SEEE151_RS41730 or WP_000425484.1 | -
RE3237 | Water + nervonyl coenzyme A ⇌ Coenzyme A + proton + nervonate | cytosol | - | SEEE151_RS41730 or WP_000425484.1 | -
RE3238 | 11-cis-eicosenoyl-CoA + Water ⇌ Eicosenoic acid + Coenzyme A + proton | cytosol | - | SEEE151_RS41730 or WP_000425484.1 | -
RE3239 | cis-13-docosenoyl-CoA + Water ⇌ Coenzyme A + docosenoic acid (C22:1) + proton | cytosol | - | WP_000425484.1 or SEEE151_RS41730 | -

Genes: SEEE151_RS29115, SEEE151_RS29125, SEEE151_RS29105, SEEE151_RS33385, SEEE151_RS40055, SEEE151_RS33335, SEEE151_RS27275, SEEE151_RS42640, WP_000758418.1, WP_000425484.1, SEEE151_RS41730